ViNE_precursor (diCenzo-GC/ViNE_Reconstruction): formononetin conjugates interconversion
Organism: an organism or community that the file does not name
24 reactions and 7 genes.

- Leave_UDP-GLUCOSE + Leave_FORMONONETIN => Leave_PROTON + Leave_UDP + Leave_ONONIN in the C. RXN-4761, encoded by Leave_MtrunA17Chr8g0377921.
- Leave_WATER + Leave_ONONIN => Leave_GLC + Leave_FORMONONETIN in the C. RXN-4764, no gene assigned.
- Root_UDP-GLUCOSE + Root_FORMONONETIN => Root_PROTON + Root_UDP + Root_ONONIN in the C. RXN-4761, encoded by Root_MtrunA17Chr8g0377921.
- Root_WATER + Root_ONONIN => Root_GLC + Root_FORMONONETIN in the C. RXN-4764, no gene assigned.
- NoduleI_UDP-GLUCOSE + NoduleI_FORMONONETIN => NoduleI_PROTON + NoduleI_UDP + NoduleI_ONONIN in the C. RXN-4761, encoded by NoduleI_MtrunA17Chr8g0377921.
- NoduleI_WATER + NoduleI_ATP + NoduleI_MALONYL-COA + NoduleI_ONONIN => NoduleI_PROTON + NoduleI_CO-A + NoduleI_AMP + NoduleI_PPI + NoduleI_CPD-4562 in the C. RXN-4762, no gene assigned.
- NoduleI_WATER + NoduleI_CPD-4562 => NoduleI_PROTON + NoduleI_MALONATE + NoduleI_ONONIN in the C. RXN-4763, no gene assigned.
- NoduleI_WATER + NoduleI_ONONIN => NoduleI_GLC + NoduleI_FORMONONETIN in the C. RXN-4764, no gene assigned.
- NoduleIId_UDP-GLUCOSE + NoduleIId_FORMONONETIN => NoduleIId_PROTON + NoduleIId_UDP + NoduleIId_ONONIN in the C. RXN-4761, encoded by NoduleIId_MtrunA17Chr8g0377921.
- NoduleIId_WATER + NoduleIId_ATP + NoduleIId_MALONYL-COA + NoduleIId_ONONIN => NoduleIId_PROTON + NoduleIId_CO-A + NoduleIId_AMP + NoduleIId_PPI + NoduleIId_CPD-4562 in the C. RXN-4762, no gene assigned.
- NoduleIId_WATER + NoduleIId_CPD-4562 => NoduleIId_PROTON + NoduleIId_MALONATE + NoduleIId_ONONIN in the C. RXN-4763, no gene assigned.
- NoduleIId_WATER + NoduleIId_ONONIN => NoduleIId_GLC + NoduleIId_FORMONONETIN in the C. RXN-4764, no gene assigned.
- NoduleIIp_UDP-GLUCOSE + NoduleIIp_FORMONONETIN => NoduleIIp_PROTON + NoduleIIp_UDP + NoduleIIp_ONONIN in the C. RXN-4761, encoded by NoduleIIp_MtrunA17Chr8g0377921.
- NoduleIIp_WATER + NoduleIIp_ATP + NoduleIIp_MALONYL-COA + NoduleIIp_ONONIN => NoduleIIp_PROTON + NoduleIIp_CO-A + NoduleIIp_AMP + NoduleIIp_PPI + NoduleIIp_CPD-4562 in the C. RXN-4762, no gene assigned.
- NoduleIIp_WATER + NoduleIIp_CPD-4562 => NoduleIIp_PROTON + NoduleIIp_MALONATE + NoduleIIp_ONONIN in the C. RXN-4763, no gene assigned.
- NoduleIIp_WATER + NoduleIIp_ONONIN => NoduleIIp_GLC + NoduleIIp_FORMONONETIN in the C. RXN-4764, no gene assigned.
- NoduleIZ_UDP-GLUCOSE + NoduleIZ_FORMONONETIN => NoduleIZ_PROTON + NoduleIZ_UDP + NoduleIZ_ONONIN in the C. RXN-4761, encoded by NoduleIZ_MtrunA17Chr8g0377921.
- NoduleIZ_WATER + NoduleIZ_ATP + NoduleIZ_MALONYL-COA + NoduleIZ_ONONIN => NoduleIZ_PROTON + NoduleIZ_CO-A + NoduleIZ_AMP + NoduleIZ_PPI + NoduleIZ_CPD-4562 in the C. RXN-4762, no gene assigned.
- NoduleIZ_WATER + NoduleIZ_CPD-4562 => NoduleIZ_PROTON + NoduleIZ_MALONATE + NoduleIZ_ONONIN in the C. RXN-4763, no gene assigned.
- NoduleIZ_WATER + NoduleIZ_ONONIN => NoduleIZ_GLC + NoduleIZ_FORMONONETIN in the C. RXN-4764, no gene assigned.
- NoduleIII_UDP-GLUCOSE + NoduleIII_FORMONONETIN => NoduleIII_PROTON + NoduleIII_UDP + NoduleIII_ONONIN in the C. RXN-4761, encoded by NoduleIII_MtrunA17Chr8g0377921.
- NoduleIII_WATER + NoduleIII_ATP + NoduleIII_MALONYL-COA + NoduleIII_ONONIN => NoduleIII_PROTON + NoduleIII_CO-A + NoduleIII_AMP + NoduleIII_PPI + NoduleIII_CPD-4562 in the C. RXN-4762, no gene assigned.
- NoduleIII_WATER + NoduleIII_CPD-4562 => NoduleIII_PROTON + NoduleIII_MALONATE + NoduleIII_ONONIN in the C. RXN-4763, no gene assigned.
- NoduleIII_WATER + NoduleIII_ONONIN => NoduleIII_GLC + NoduleIII_FORMONONETIN in the C. RXN-4764, no gene assigned.

Genes: Leave_MtrunA17Chr8g0377921, Root_MtrunA17Chr8g0377921, NoduleI_MtrunA17Chr8g0377921, NoduleIId_MtrunA17Chr8g0377921, NoduleIIp_MtrunA17Chr8g0377921, NoduleIZ_MtrunA17Chr8g0377921, NoduleIII_MtrunA17Chr8g0377921